Pathway: Acarbose and validamycin biosynthesis - Ralstonia pseudosolanacearum FQY_4
KEGG pathway rse00525
Organism: Ralstonia pseudosolanacearum FQY_4 (Prokaryotes > Bacteria > Betaproteobacteria > Ralstonia)
Derived from the reference map by orthology, which does not show that the pathway is active here.
Class: Metabolism > Biosynthesis of other secondary metabolites

## Reactions
* D-Glucose 1-phosphate => dTDP-glucose. dTTP + D-Glucose 1-phosphate <=> Diphosphate + dTDP-glucose (R02328, EC 2.7.7.24). Catalysed by glucose-1-phosphate thymidylyltransferase: F504_698.
* dTDP-glucose => dTDP-4-oxo-6-deoxy-D-glucose. dTDP-glucose <=> dTDP-4-oxo-6-deoxy-D-glucose + H2O (R06513, EC 4.2.1.46). Catalysed by dTDP-glucose 4,6-dehydratase: F504_696.
